AGORA2 Micrococcus luteus SK58: Vitamin B6 metabolism
Organism: Micrococcus luteus SK58
6 reactions and 8 genes.
Reactions are grouped by the subsystem they have in other AGORA2 strains.

1. Erythrose 4-phosphate dehydrogenase, EC 1.2.1.72
   D-Erythrose 4-phosphate + Water + Nicotinamide adenine dinucleotide <-> 4-Phospho-D-erythronate + 2 proton + Nicotinamide adenine dinucleotide - reduced  (cytoplasm)
   Genes: 596312.3.904.peg

2. Erythronate 4-phosphate (4per) dehydrogenase, EC 1.1.1.290
   4-Phospho-D-erythronate + Nicotinamide adenine dinucleotide <-> proton + Nicotinamide adenine dinucleotide - reduced + 2-Oxo-3-hydroxy-4-phosphobutanoate  (cytoplasm)
   Genes: 596312.3.1100_4.peg or 596312.3.252_4.peg

3. O-Phospho-4-hydroxy-L-threonine:2-oxoglutarate aminotransferase, EC 2.6.1.52
   L-glutamate + 2-Oxo-3-hydroxy-4-phosphobutanoate <-> 2-Oxoglutarate + O-Phospho-4-hydroxy-L-threonine  (cytoplasm)
   Genes: 596312.3.877.peg

4. 4-Hydroxy-L-threonine synthase, EC 4.2.3.1
   Water + O-Phospho-4-hydroxy-L-threonine -> 4-Hydroxy-L-threonine + hydrogenphosphate  (cytoplasm)
   Genes: HMPREF0569_RS08975

5. Pyridoxal Kinase, EC 2.7.1.35
   ATP + Pyridoxal -> ADP + proton + Pyridoxal 5-phosphate  (cytoplasm)
   Genes: 596312.3.1438_12.peg

6. Pyridoxal 5-phosphate synthase, EC 4.3.3.6
   Glyceraldehyde 3-phosphate + L-glutamine + D-ribulose 5-phosphate(2-) <-> L-glutamate + 3 Water + proton + hydrogenphosphate + Pyridoxal 5-phosphate  (cytoplasm)
   Genes: 596312.3.2131_14.peg or 596312.3.2132_13.peg